585528.6 (emmamglass/bacterialvaginosis_interactions): Fructose and mannose metabolism
Organism: Gardnerella vaginalis ATCC 14018 = JCM 11026
6 reactions and 6 genes.
The model file names no subsystems; reactions are grouped by the subsystem or pathway that their identifiers have in BiGG, VMH, KEGG or MetaCyc, so a group may be only a fragment of its pathway.
Gene identifiers with a prefix, such as gvg:HMPREF0421_20695, appear to be sequence matches in KEGG and can belong to other species.

reaction | equation | compartment | EC | gene rule | PMID
L-Fuconate hydro-lyase | L-Fuconate → 2-Dehydro-3-deoxy-L-fuconate + H2O | cytosol | 4.2.1.68 | gvg:HMPREF0421_20695 | -
L-fucose:NAD+ 1-oxidoreductase | L-Fucose + NAD ⇌ L-Fucono-1,5-lactone + NADH + H+ | cytosol | 1.1.1.122 | gvg:HMPREF0421_20694 | -
L-Fuculose-1-Phosphate Lactaldehyde-Lyase | L-Fuculose1-phosphate ⇌ L-Lactaldehyde + Glycerone-phosphate | cytosol | 4.1.2.17 | rpne:NCTC8284_00979 | -
Mannose-1-Phosphate Guanylyltransferase | D-Mannose1-phosphate + GTP → GDP-mannose + PPi | cytosol | 2.7.7.13 | ful:C4N20_04100 | -
ATP:D-fructose 6-phosphotransferase | ATP + D-Fructose ⇌ ADP + H+ + 6-O-phosphonato-beta-D-fructofuranose | cytosol | 2.7.1.1, 2.7.1.4 | gvg:HMPREF0421_21188 | -
D-Mannose 6-phosphate 1,6-phosphomutase | D-Mannose1-phosphate ⇌ D-mannose-6-phosphate | cytosol | 5.4.2.8 | hea:HL652_03140 | -

Genes: gvg:HMPREF0421_20695, gvg:HMPREF0421_20694, rpne:NCTC8284_00979, ful:C4N20_04100, gvg:HMPREF0421_21188, hea:HL652_03140